A KEGG organism pathway
Organism: Bradyrhizobium amphicarpaeae (Prokaryotes > Bacteria > Alphaproteobacteria > Bradyrhizobium)
Derived from the reference map by orthology, which does not show that the pathway is active here.

Reaction sequence 1:
1. Pyruvate => (S)-2-Acetolactate. (S)-2-Acetolactate + CO2 <=> 2 Pyruvate (R00226, EC 2.2.1.6). Catalysed by acetolactate synthase I/II/III large subunit: CIT40_05185, CIT40_09305, CIT40_12805, CIT40_24360, CIT40_25875; acetolactate synthase I/III small subunit: ilvN (CIT40_24355).
2. (S)-2-Acetolactate <=> 3-Hydroxy-3-methyl-2-oxobutanoic acid (R05071, EC 1.1.1.86). Catalysed by ketol-acid reductoisomerase: ilvC (CIT40_24335).
3. 3-Hydroxy-3-methyl-2-oxobutanoic acid => (R)-2,3-Dihydroxy-3-methylbutanoate. (R)-2,3-Dihydroxy-3-methylbutanoate + NADP+ <=> 3-Hydroxy-3-methyl-2-oxobutanoic acid + NADPH + H+ (R04440, EC 1.1.1.86). Catalysed by ketol-acid reductoisomerase: ilvC.
- Alternative to steps 2-3: (S)-2-Acetolactate => (R)-2,3-Dihydroxy-3-methylbutanoate. (R)-2,3-Dihydroxy-3-methylbutanoate + NADP+ <=> (S)-2-Acetolactate + NADPH + H+ (R04439, EC 1.1.1.86). Catalysed by ketol-acid reductoisomerase: ilvC.
4. (R)-2,3-Dihydroxy-3-methylbutanoate => 3-Methyl-2-oxobutanoic acid. (R)-2,3-Dihydroxy-3-methylbutanoate <=> 3-Methyl-2-oxobutanoic acid + H2O (R04441, EC 4.2.1.9). Catalysed by dihydroxy-acid dehydratase: ilvD (CIT40_15450), ilvD (CIT40_16290), ilvD (CIT40_22440).
5. 3-Methyl-2-oxobutanoic acid <=> L-Valine. L-Valine + 2-Oxoglutarate <=> 3-Methyl-2-oxobutanoic acid + L-Glutamate (R01214, EC 2.6.1.42). Catalysed by branched-chain amino acid aminotransferase: CIT40_01200, CIT40_04170.
6. New starting compound: 2-Oxobutanoate => (S)-2-Aceto-2-hydroxybutanoate. Pyruvate + 2-Oxobutanoate <=> (S)-2-Aceto-2-hydroxybutanoate + CO2 (R08648, EC 2.2.1.6). Catalysed by acetolactate synthase I/II/III large subunit: CIT40_05185, CIT40_09305, CIT40_12805, CIT40_24360, CIT40_25875; acetolactate synthase I/III small subunit: ilvN.
7. (S)-2-Aceto-2-hydroxybutanoate <=> (R)-3-Hydroxy-3-methyl-2-oxopentanoate (R05069, EC 1.1.1.86). Catalysed by ketol-acid reductoisomerase: ilvC.
8. (R)-3-Hydroxy-3-methyl-2-oxopentanoate => (R)-2,3-Dihydroxy-3-methylpentanoate. (R)-2,3-Dihydroxy-3-methylpentanoate + NADP+ <=> (R)-3-Hydroxy-3-methyl-2-oxopentanoate + NADPH + H+ (R05068, EC 1.1.1.86). Catalysed by ketol-acid reductoisomerase: ilvC.
9. (R)-2,3-Dihydroxy-3-methylpentanoate => (S)-3-Methyl-2-oxopentanoic acid. (R)-2,3-Dihydroxy-3-methylpentanoate <=> (S)-3-Methyl-2-oxopentanoic acid + H2O (R05070, EC 4.2.1.9). Catalysed by dihydroxy-acid dehydratase: ilvD.
10. (S)-3-Methyl-2-oxopentanoic acid <=> L-Isoleucine. L-Isoleucine + 2-Oxoglutarate <=> (S)-3-Methyl-2-oxopentanoic acid + L-Glutamate (R02199, EC 2.6.1.42). Catalysed by branched-chain amino acid aminotransferase: CIT40_01200, CIT40_04170.

Reaction sequence 2:
1. L-Aspartate => 4-Phospho-L-aspartate. ATP + L-Aspartate <=> ADP + 4-Phospho-L-aspartate (R00480, EC 2.7.2.4). Catalysed by aspartate kinase: CIT40_01305.
2. 4-Phospho-L-aspartate => L-Aspartate 4-semialdehyde. L-Aspartate 4-semialdehyde + Orthophosphate + NADP+ <=> 4-Phospho-L-aspartate + NADPH + H+ (R02291, EC 1.2.1.11). Catalysed by aspartate-semialdehyde dehydrogenase: CIT40_15990, CIT40_32965.
3. L-Aspartate 4-semialdehyde => (2S,4S)-4-Hydroxy-2,3,4,5-tetrahydrodipicolinate. L-Aspartate 4-semialdehyde + Pyruvate <=> (2S,4S)-4-Hydroxy-2,3,4,5-tetrahydrodipicolinate + H2O (R10147, EC 4.3.3.7). Catalysed by 4-hydroxy-tetrahydrodipicolinate synthase: CIT40_04585, CIT40_04980, dapA (CIT40_17655), CIT40_18660, dapA (CIT40_25760), CIT40_29265.
4. (2S,4S)-4-Hydroxy-2,3,4,5-tetrahydrodipicolinate => 2,3,4,5-Tetrahydrodipicolinate. 2,3,4,5-Tetrahydrodipicolinate + NAD+ + H2O <=> (2S,4S)-4-Hydroxy-2,3,4,5-tetrahydrodipicolinate + NADH + H+ (R04198, EC 1.17.1.8). Catalysed by 4-hydroxy-tetrahydrodipicolinate reductase: dapB (CIT40_32015). Alternatively: 2,3,4,5-Tetrahydrodipicolinate + NADP+ + H2O <=> (2S,4S)-4-Hydroxy-2,3,4,5-tetrahydrodipicolinate + NADPH + H+ (R04199, EC 1.17.1.8). Catalysed by 4-hydroxy-tetrahydrodipicolinate reductase: dapB.
5. 2,3,4,5-Tetrahydrodipicolinate => N-Succinyl-2-L-amino-6-oxoheptanedioate. Succinyl-CoA + 2,3,4,5-Tetrahydrodipicolinate + H2O <=> CoA + N-Succinyl-2-L-amino-6-oxoheptanedioate (R04365, EC 2.3.1.117). Catalysed by 2,3,4,5-tetrahydropyridine-2,6-dicarboxylate N-succinyltransferase: dapD (CIT40_29480).
6. N-Succinyl-2-L-amino-6-oxoheptanedioate => N-Succinyl-LL-2,6-diaminoheptanedioate. N-Succinyl-LL-2,6-diaminoheptanedioate + 2-Oxoglutarate <=> N-Succinyl-2-L-amino-6-oxoheptanedioate + L-Glutamate (R04475, EC 2.6.1.17). Catalysed by acetylornithine/N-succinyldiaminopimelate aminotransferase: CIT40_15655, CIT40_29925; N-succinyldiaminopimelate aminotransferase: CIT40_11825, CIT40_32385.
7. N-Succinyl-LL-2,6-diaminoheptanedioate => LL-2,6-Diaminoheptanedioate. N-Succinyl-LL-2,6-diaminoheptanedioate + H2O <=> Succinate + LL-2,6-Diaminoheptanedioate (R02734, EC 3.5.1.18). Catalysed by succinyl-diaminopimelate desuccinylase: dapE (CIT40_29490).
8. LL-2,6-Diaminoheptanedioate <=> meso-2,6-Diaminoheptanedioate (R02735, EC 5.1.1.7). Catalysed by diaminopimelate epimerase: dapF (CIT40_00015).
9. meso-2,6-Diaminoheptanedioate => L-Lysine. meso-2,6-Diaminoheptanedioate <=> L-Lysine + CO2 (R00451, EC 4.1.1.20). Catalysed by diaminopimelate decarboxylase: lysA (CIT40_02760).

Reaction sequence 3:
1. 5-Phospho-alpha-D-ribose 1-diphosphate => 1-(5-Phospho-D-ribosyl)-ATP. 1-(5-Phospho-D-ribosyl)-ATP + Diphosphate <=> ATP + 5-Phospho-alpha-D-ribose 1-diphosphate (R01071, EC 2.4.2.17). Catalysed by ATP phosphoribosyltransferase: hisG (CIT40_03875); ATP phosphoribosyltransferase regulatory subunit: CIT40_03880.
2. 1-(5-Phospho-D-ribosyl)-ATP => Phosphoribosyl-AMP. 1-(5-Phospho-D-ribosyl)-ATP + H2O <=> Phosphoribosyl-AMP + Diphosphate (R04035, EC 3.6.1.31). Catalysed by phosphoribosyl-ATP pyrophosphohydrolase: hisE (CIT40_28710), CIT40_32170.
3. Phosphoribosyl-AMP => 5-(5-Phospho-D-ribosylaminoformimino)-1-(5-phosphoribosyl)-imidazole-4-carboxamide. Phosphoribosyl-AMP + H2O <=> 5-(5-Phospho-D-ribosylaminoformimino)-1-(5-phosphoribosyl)-imidazole-4-carboxamide (R04037, EC 3.5.4.19). Catalysed by phosphoribosyl-AMP cyclohydrolase: hisI (CIT40_19580).
4. 5-(5-Phospho-D-ribosylaminoformimino)-1-(5-phosphoribosyl)-imidazole-4-carboxamide <=> N-(5'-Phospho-D-1'-ribulosylformimino)-5-amino-1-(5''-phospho-D-ribosyl)-4-imidazolecarboxamide (R04640, EC 5.3.1.16). Catalysed by phosphoribosylformimino-5-aminoimidazole carboxamide ribotide isomerase: hisA (CIT40_32180).
5. N-(5'-Phospho-D-1'-ribulosylformimino)-5-amino-1-(5''-phospho-D-ribosyl)-4-imidazolecarboxamide => D-erythro-1-(Imidazol-4-yl)glycerol 3-phosphate. N-(5'-Phospho-D-1'-ribulosylformimino)-5-amino-1-(5''-phospho-D-ribosyl)-4-imidazolecarboxamide + L-Glutamine <=> D-erythro-1-(Imidazol-4-yl)glycerol 3-phosphate + 1-(5'-Phosphoribosyl)-5-amino-4-imidazolecarboxamide + L-Glutamate (R04558, EC 4.3.2.10). Catalysed by imidazole glycerol-phosphate synthase subunit HisF: hisF (CIT40_32175); imidazole glycerol-phosphate synthase subunit HisH: hisH (CIT40_32185).
6. D-erythro-1-(Imidazol-4-yl)glycerol 3-phosphate => 3-(Imidazol-4-yl)-2-oxopropyl phosphate. D-erythro-1-(Imidazol-4-yl)glycerol 3-phosphate <=> 3-(Imidazol-4-yl)-2-oxopropyl phosphate + H2O (R03457, EC 4.2.1.19). Catalysed by imidazoleglycerol-phosphate dehydratase: hisB (CIT40_32195).
7. 3-(Imidazol-4-yl)-2-oxopropyl phosphate => L-Histidinol phosphate. L-Histidinol phosphate + 2-Oxoglutarate <=> 3-(Imidazol-4-yl)-2-oxopropyl phosphate + L-Glutamate (R03243, EC 2.6.1.9). Catalysed by histidinol-phosphate aminotransferase: hisC (CIT40_02830).
8. L-Histidinol phosphate => L-Histidinol. L-Histidinol phosphate + H2O <=> L-Histidinol + Orthophosphate (R03013, EC 3.1.3.15). Catalysed by histidinol-phosphatase: hisN (CIT40_03315).
9. L-Histidinol => L-Histidinal. L-Histidinol + NAD+ <=> L-Histidinal + NADH + H+ (R03012, EC 1.1.1.23). Catalysed by histidinol dehydrogenase: hisD (CIT40_28995).
10. L-Histidinal => L-Histidine. L-Histidinal + H2O + NAD+ <=> L-Histidine + NADH + H+ (R01163, EC 1.1.1.23). Catalysed by histidinol dehydrogenase: hisD.

Reaction sequence 4:
1. Phosphoenolpyruvate + D-Erythrose 4-phosphate => 2-Dehydro-3-deoxy-D-arabino-heptonate 7-phosphate. Phosphoenolpyruvate + D-Erythrose 4-phosphate + H2O <=> 2-Dehydro-3-deoxy-D-arabino-heptonate 7-phosphate + Orthophosphate (R01826, EC 2.5.1.54). Catalysed by 3-deoxy-7-phosphoheptulonate synthase: CIT40_11725, CIT40_14525.
2. 2-Dehydro-3-deoxy-D-arabino-heptonate 7-phosphate => 3-Dehydroquinate. 2-Dehydro-3-deoxy-D-arabino-heptonate 7-phosphate <=> 3-Dehydroquinate + Orthophosphate (R03083, EC 4.2.3.4). Catalysed by 3-dehydroquinate synthase: aroB (CIT40_01465).
3. 3-Dehydroquinate => 3-Dehydroshikimate. 3-Dehydroquinate <=> 3-Dehydroshikimate + H2O (R03084, EC 4.2.1.10). Catalysed by 3-dehydroquinate dehydratase II: aroQ (CIT40_02400), aroQ (CIT40_14065), CIT40_15255.
4. 3-Dehydroshikimate => Shikimate. Shikimate + NADP+ <=> 3-Dehydroshikimate + NADPH + H+ (R02413, EC 1.1.1.25). Catalysed by shikimate dehydrogenase: CIT40_04440.
5. Shikimate => Shikimate 3-phosphate. ATP + Shikimate <=> ADP + Shikimate 3-phosphate (R02412, EC 2.7.1.71). Catalysed by shikimate kinase: CIT40_01460.
6. Shikimate 3-phosphate => 5-O-(1-Carboxyvinyl)-3-phosphoshikimate. Phosphoenolpyruvate + Shikimate 3-phosphate <=> Orthophosphate + 5-O-(1-Carboxyvinyl)-3-phosphoshikimate (R03460, EC 2.5.1.19). Catalysed by 3-phosphoshikimate 1-carboxyvinyltransferase: aroA (CIT40_31735).
7. 5-O-(1-Carboxyvinyl)-3-phosphoshikimate => Chorismate. 5-O-(1-Carboxyvinyl)-3-phosphoshikimate <=> Chorismate + Orthophosphate (R01714, EC 4.2.3.5). Catalysed by chorismate synthase: aroC (CIT40_07755).

Reaction sequence 5:
1. Chorismate => Anthranilate. Chorismate + Ammonia <=> Anthranilate + Pyruvate + H2O (R00985, EC 4.1.3.27). Catalysed by anthranilate synthase: CIT40_06910. Alternatively: Chorismate + L-Glutamine <=> Anthranilate + Pyruvate + L-Glutamate (R00986, EC 4.1.3.27). Catalysed by anthranilate synthase: CIT40_06910.
2. Anthranilate => N-(5-Phospho-D-ribosyl)anthranilate. N-(5-Phospho-D-ribosyl)anthranilate + Diphosphate <=> Anthranilate + 5-Phospho-alpha-D-ribose 1-diphosphate (R01073, EC 2.4.2.18). Catalysed by anthranilate phosphoribosyltransferase: trpD (CIT40_16500).
3. N-(5-Phospho-D-ribosyl)anthranilate <=> 1-(2-Carboxyphenylamino)-1-deoxy-D-ribulose 5-phosphate (R03509, EC 5.3.1.24). Catalysed by phosphoribosylanthranilate isomerase: CIT40_31705.
4. 1-(2-Carboxyphenylamino)-1-deoxy-D-ribulose 5-phosphate => Indoleglycerol phosphate. 1-(2-Carboxyphenylamino)-1-deoxy-D-ribulose 5-phosphate <=> Indoleglycerol phosphate + CO2 + H2O (R03508, EC 4.1.1.48). Catalysed by indole-3-glycerol phosphate synthase: trpC (CIT40_16505).
5. Indoleglycerol phosphate => L-Tryptophan. L-Serine + Indoleglycerol phosphate <=> L-Tryptophan + D-Glyceraldehyde 3-phosphate + H2O (R02722, EC 4.2.1.20). Catalysed by tryptophan synthase alpha chain: trpA (CIT40_31695); tryptophan synthase beta chain: trpB (CIT40_31700).

Reaction sequence 6:
1. L-Glutamate => N-Acetyl-L-glutamate. Acetyl-CoA + L-Glutamate <=> CoA + N-Acetyl-L-glutamate (R00259, EC 2.3.1.1). Catalysed by glutamate N-acetyltransferase / amino-acid N-acetyltransferase: argJ (CIT40_01360).
2. N-Acetyl-L-glutamate => N-Acetyl-L-glutamate 5-phosphate. ATP + N-Acetyl-L-glutamate <=> ADP + N-Acetyl-L-glutamate 5-phosphate (R02649, EC 2.7.2.8). Catalysed by acetylglutamate kinase: argB (CIT40_29465).
3. N-Acetyl-L-glutamate 5-phosphate => N-Acetyl-L-glutamate 5-semialdehyde. N-Acetyl-L-glutamate 5-semialdehyde + Orthophosphate + NADP+ <=> N-Acetyl-L-glutamate 5-phosphate + NADPH + H+ (R03443, EC 1.2.1.38). Catalysed by N-acetyl-gamma-glutamyl-phosphate reductase: argC (CIT40_14335), argC (CIT40_14340).
4. N-Acetyl-L-glutamate 5-semialdehyde => N-Acetylornithine. N-Acetylornithine + 2-Oxoglutarate <=> N-Acetyl-L-glutamate 5-semialdehyde + L-Glutamate (R02283, EC 2.6.1.11). Catalysed by acetylornithine/N-succinyldiaminopimelate aminotransferase: CIT40_15655, CIT40_29925.
5. N-Acetylornithine => L-Ornithine. N-Acetylornithine + H2O <=> Acetate + L-Ornithine (R00669, EC 3.5.1.16). Catalysed by acetylornithine deacetylase: CIT40_13490, argE (CIT40_19250). Alternatively: N-Acetylornithine + L-Glutamate <=> L-Ornithine + N-Acetyl-L-glutamate (R02282, EC 2.3.1.35). Catalysed by glutamate N-acetyltransferase / amino-acid N-acetyltransferase: argJ.

Reaction sequence 7:
1. Glycerone phosphate <=> D-Glyceraldehyde 3-phosphate. D-Glyceraldehyde 3-phosphate <=> Glycerone phosphate (R01015, EC 5.3.1.1). Catalysed by triosephosphate isomerase (TIM): tpiA (CIT40_16490).
2. D-Glyceraldehyde 3-phosphate <=> 3-Phospho-D-glyceroyl phosphate. D-Glyceraldehyde 3-phosphate + Orthophosphate + NAD+ <=> 3-Phospho-D-glyceroyl phosphate + NADH + H+ (R01061, EC 1.2.1.12). Catalysed by glyceraldehyde 3-phosphate dehydrogenase (phosphorylating): gap (CIT40_27455).
3. 3-Phospho-D-glyceroyl phosphate <=> 3-Phospho-D-glycerate. ATP + 3-Phospho-D-glycerate <=> ADP + 3-Phospho-D-glyceroyl phosphate (R01512, EC 2.7.2.3). Catalysed by phosphoglycerate kinase: CIT40_27460.
4. 3-Phospho-D-glycerate <=> 2-Phospho-D-glycerate. 2-Phospho-D-glycerate <=> 3-Phospho-D-glycerate (R01518, EC 5.4.2.11). Catalysed by 2,3-bisphosphoglycerate-dependent phosphoglycerate mutase: CIT40_32010.
5. 2-Phospho-D-glycerate <=> Phosphoenolpyruvate. 2-Phospho-D-glycerate <=> Phosphoenolpyruvate + H2O (R00658, EC 4.2.1.11). Catalysed by enolase 1/2/3: eno (CIT40_16445).
6. Phosphoenolpyruvate => Pyruvate. ATP + Pyruvate <=> ADP + Phosphoenolpyruvate (R00200, EC 2.7.1.40). Catalysed by pyruvate kinase: pyk (CIT40_26965).

Reaction sequence 8:
1. L-Aspartate => 4-Phospho-L-aspartate. Reaction R00480 (CIT40_01305), as in step 1 of reaction sequence 2.
2. 4-Phospho-L-aspartate => L-Aspartate 4-semialdehyde. Reaction R02291 (CIT40_15990, CIT40_32965), as in step 2 of reaction sequence 2.
3. L-Aspartate 4-semialdehyde => L-Homoserine. L-Homoserine + NAD+ <=> L-Aspartate 4-semialdehyde + NADH + H+ (R01773, EC 1.1.1.3). Catalysed by homoserine dehydrogenase: CIT40_14370. Alternatively: L-Homoserine + NADP+ <=> L-Aspartate 4-semialdehyde + NADPH + H+ (R01775, EC 1.1.1.3). Catalysed by homoserine dehydrogenase: CIT40_14370.
4. L-Homoserine => O-Phospho-L-homoserine. ATP + L-Homoserine <=> ADP + O-Phospho-L-homoserine (R01771, EC 2.7.1.39). Catalysed by homoserine kinase type II: CIT40_28760.
5. O-Phospho-L-homoserine => L-Threonine. O-Phospho-L-homoserine + H2O <=> L-Threonine + Orthophosphate (R01466, EC 4.2.3.1). Catalysed by threonine synthase: thrC (CIT40_02295), CIT40_05170, CIT40_16365.

Reaction sequence 9:
1. D-Fructose 6-phosphate + D-Glyceraldehyde 3-phosphate <=> D-Erythrose 4-phosphate + D-Xylulose 5-phosphate (R01067, EC 2.2.1.1). Catalysed by transketolase: tkt (CIT40_07440), CIT40_19120, CIT40_19125, CIT40_21980, CIT40_21985, tkt (CIT40_27450).
2. D-Erythrose 4-phosphate + D-Fructose 6-phosphate <=> Sedoheptulose 7-phosphate + D-Glyceraldehyde 3-phosphate. Sedoheptulose 7-phosphate + D-Glyceraldehyde 3-phosphate <=> D-Erythrose 4-phosphate + D-Fructose 6-phosphate (R08575, EC 2.2.1.2). Catalysed by transaldolase / glucose-6-phosphate isomerase: CIT40_25625.
3. Sedoheptulose 7-phosphate + D-Glyceraldehyde 3-phosphate <=> D-Ribose 5-phosphate + D-Xylulose 5-phosphate (R01641, EC 2.2.1.1). Catalysed by transketolase: tkt, CIT40_19120, CIT40_19125, CIT40_21980, CIT40_21985.
4. D-Xylulose 5-phosphate <=> D-Ribulose 5-phosphate. D-Ribulose 5-phosphate <=> D-Xylulose 5-phosphate (R01529, EC 5.1.3.1). Catalysed by ribulose-phosphate 3-epimerase: rpe (CIT40_07465), rpe (CIT40_20420).
5. D-Ribulose 5-phosphate <=> D-Ribose 5-phosphate. D-Ribose 5-phosphate <=> D-Ribulose 5-phosphate (R01056, EC 5.3.1.6). Catalysed by ribose 5-phosphate isomerase A: rpiA (CIT40_11625); ribose 5-phosphate isomerase B: rpiB (CIT40_13010).

Reaction sequence 10:
1. 3-Phospho-D-glycerate <=> 3-Phosphonooxypyruvate. 3-Phospho-D-glycerate + NAD+ <=> 3-Phosphonooxypyruvate + NADH + H+ (R01513, EC 1.1.1.95). Catalysed by D-3-phosphoglycerate dehydrogenase / 2-oxoglutarate reductase: serA (CIT40_04500), CIT40_09070, CIT40_10440, CIT40_15550, CIT40_24585, CIT40_26600, serA (CIT40_29245).
2. 3-Phosphonooxypyruvate <=> O-Phospho-L-serine. O-Phospho-L-serine + 2-Oxoglutarate <=> 3-Phosphonooxypyruvate + L-Glutamate (R04173, EC 2.6.1.52). Catalysed by phosphoserine aminotransferase: CIT40_04495.
3. O-Phospho-L-serine => L-Serine. O-Phospho-L-serine + H2O <=> L-Serine + Orthophosphate (R00582, EC 3.1.3.3). Catalysed by phosphoserine phosphatase: serB (CIT40_24370).

Reaction sequence 11:
1. Oxaloacetate + Acetyl-CoA => Citrate. Citrate + CoA <=> Acetyl-CoA + H2O + Oxaloacetate (R00351, EC 2.3.3.1). Catalysed by citrate synthase: CIT40_01490, CIT40_01495, gltA (CIT40_16590).
2. Citrate => Isocitrate. Citrate <=> cis-Aconitate + H2O (R01325, EC 4.2.1.3). Catalysed by aconitate hydratase: acnA (CIT40_00075). Then: Isocitrate <=> cis-Aconitate + H2O (R01900, EC 4.2.1.3). Catalysed by aconitate hydratase: acnA. Alternatively: Citrate <=> Isocitrate (R01324, EC 4.2.1.3). Catalysed by aconitate hydratase: acnA.
3. Isocitrate => 2-Oxoglutarate. Isocitrate + NADP+ <=> Oxalosuccinate + NADPH + H+ (R01899, EC 1.1.1.42). Catalysed by isocitrate dehydrogenase: CIT40_20755. Then: Oxalosuccinate <=> 2-Oxoglutarate + CO2 (R00268, EC 1.1.1.42). Catalysed by isocitrate dehydrogenase: CIT40_20755. Alternatively: Isocitrate + NADP+ <=> 2-Oxoglutarate + CO2 + NADPH + H+ (R00267, EC 1.1.1.42). Catalysed by isocitrate dehydrogenase: CIT40_20755.

Reaction sequence 12:
1. L-Glutamate => L-Glutamyl 5-phosphate. ATP + L-Glutamate <=> ADP + L-Glutamyl 5-phosphate (R00239, EC 2.7.2.11). Catalysed by glutamate 5-kinase: proB (CIT40_00275).
2. L-Glutamyl 5-phosphate => L-Glutamate 5-semialdehyde. L-Glutamate 5-semialdehyde + Orthophosphate + NADP+ <=> L-Glutamyl 5-phosphate + NADPH + H+ (R03313, EC 1.2.1.41). Catalysed by glutamate-5-semialdehyde dehydrogenase: CIT40_00270.
3. L-Glutamate 5-semialdehyde => (S)-1-Pyrroline-5-carboxylate. L-Glutamate 5-semialdehyde <=> (S)-1-Pyrroline-5-carboxylate + H2O (R03314). Non-enzymatic.
4. (S)-1-Pyrroline-5-carboxylate => L-Proline. L-Proline + NADP+ <=> (S)-1-Pyrroline-5-carboxylate + NADPH + H+ (R01251, EC 1.5.1.2). Catalysed by pyrroline-5-carboxylate reductase: proC (CIT40_04200).

Reaction sequence 13:
1. Carbamoyl phosphate + L-Ornithine => L-Citrulline. Carbamoyl phosphate + L-Ornithine <=> Orthophosphate + L-Citrulline (R01398, EC 2.1.3.3). Catalysed by ornithine carbamoyltransferase: argF (CIT40_29920).
2. L-Citrulline + L-Aspartate => N-(L-Arginino)succinate. ATP + L-Citrulline + L-Aspartate <=> AMP + Diphosphate + N-(L-Arginino)succinate (R01954, EC 6.3.4.5). Catalysed by argininosuccinate synthase: argG (CIT40_32845).
3. N-(L-Arginino)succinate => L-Arginine + Fumarate. N-(L-Arginino)succinate <=> Fumarate + L-Arginine (R01086, EC 4.3.2.1). Catalysed by argininosuccinate lyase: argH (CIT40_02750).

Reaction sequence 14:
1. L-Serine => O-Acetyl-L-serine. L-Serine + Acetyl-CoA <=> O-Acetyl-L-serine + CoA (R00586, EC 2.3.1.30). Catalysed by serine O-acetyltransferase: cysE (CIT40_01075), cysE (CIT40_19890), CIT40_27060.
2. O-Acetyl-L-serine + Hydrogen sulfide => L-Cysteine. O-Acetyl-L-serine + Hydrogen sulfide <=> L-Cysteine + Acetate (R00897, EC 2.5.1.47). Catalysed by cysteine synthase: CIT40_14885, cysK (CIT40_15960).

Reaction sequence 15 (genes listed for only part of it):
1. L-Aspartate => 4-Phospho-L-aspartate. Reaction R00480 (CIT40_01305), as in step 1 of reaction sequence 2.
2. 4-Phospho-L-aspartate => L-Aspartate 4-semialdehyde. Reaction R02291 (CIT40_15990, CIT40_32965), as in step 2 of reaction sequence 2.
3. L-Aspartate 4-semialdehyde => L-Homoserine. Reaction R01773 (CIT40_14370), as in step 3 of reaction sequence 8. Alternatively: Reaction R01775 (CIT40_14370), as in step 3 of reaction sequence 8.
4. L-Homoserine => O-Succinyl-L-homoserine. Succinyl-CoA + L-Homoserine <=> CoA + O-Succinyl-L-homoserine (R01777, EC 2.3.1.46). Catalysed by homoserine O-acetyltransferase/O-succinyltransferase: CIT40_02840, CIT40_25240; homoserine O-succinyltransferase/O-acetyltransferase: CIT40_01145.
5. O-Succinyl-L-homoserine => L-Cystathionine. Reaction R03260. No gene is listed for this step.
6. From the product of step 3: L-Homoserine => O-Phospho-L-homoserine. Reaction R01771 (CIT40_28760), as in step 4 of reaction sequence 8.
7. O-Phospho-L-homoserine => L-Cystathionine. Reaction R13363. No gene is listed for this step.
8. L-Cystathionine => L-Homocysteine. L-Cystathionine + H2O <=> L-Homocysteine + Ammonia + Pyruvate (R01286, EC 4.4.1.13). Catalysed by cysteine-S-conjugate beta-lyase: metC (CIT40_14840).
9. L-Homocysteine => L-Methionine. 5-Methyltetrahydrofolate + L-Homocysteine <=> Tetrahydrofolate + L-Methionine (R00946, EC 2.1.1.13). Catalysed by 5-methyltetrahydrofolate--homocysteine methyltransferase: metH (CIT40_28005). Alternatively: 5-Methyltetrahydropteroyltri-L-glutamate + L-Homocysteine <=> Tetrahydropteroyltri-L-glutamate + L-Methionine (R04405, EC 2.1.1.14). Catalysed by 5-methyltetrahydropteroyltriglutamate--homocysteine methyltransferase: CIT40_00580, CIT40_20060.

Reaction sequence 16 (genes listed for only part of it):
1. Pyruvate => (R)-2-Methylmalate. Reaction R07399. No gene is listed for this step.
2. (R)-2-Methylmalate => 2-Methylmaleate. (R)-2-Methylmalate <=> 2-Methylmaleate + H2O (R03896, EC 4.2.1.35). Catalysed by 3-isopropylmalate/(R)-2-methylmalate dehydratase large subunit: leuC (CIT40_33035); 3-isopropylmalate/(R)-2-methylmalate dehydratase small subunit: leuD (CIT40_33000).
3. 2-Methylmaleate => D-erythro-3-Methylmalate. 2-Methylmaleate + H2O <=> D-erythro-3-Methylmalate (R03898, EC 4.2.1.35). Catalysed by 3-isopropylmalate/(R)-2-methylmalate dehydratase large subunit: leuC; 3-isopropylmalate/(R)-2-methylmalate dehydratase small subunit: leuD.
4. D-erythro-3-Methylmalate => 2-Oxobutanoate. 2-Oxobutanoate + CO2 + NADH + H+ <=> D-erythro-3-Methylmalate + NAD+ (R00994, EC 1.1.1.85). Catalysed by 3-isopropylmalate dehydrogenase: CIT40_08170, CIT40_08430, leuB (CIT40_32945).

Further reactions:
- N-Acetyl-L-citrulline => L-Citrulline. N-Acetyl-L-citrulline + H2O <=> Acetate + L-Citrulline (R09107, EC 3.5.1.16). Catalysed by acetylornithine deacetylase: CIT40_13490, argE.
- L-Threonine => 2-Oxobutanoate. L-Threonine <=> 2-Oxobutanoate + Ammonia (R00996, EC 4.3.1.19). Catalysed by threonine dehydratase: CIT40_16160, CIT40_21460.
- L-Methionine => S-Adenosyl-L-methionine. Orthophosphate + Diphosphate + S-Adenosyl-L-methionine <=> ATP + L-Methionine + H2O (R00177, EC 2.5.1.6). Catalysed by S-adenosylmethionine synthetase: metK (CIT40_21700).
- L-Arginine => L-Ornithine + Urea. L-Arginine + H2O <=> L-Ornithine + Urea (R00551, EC 3.5.3.1). Catalysed by arginase: rocF (CIT40_22765).
- D-Fructose 1,6-bisphosphate <=> D-Glyceraldehyde 3-phosphate. D-Fructose 1,6-bisphosphate <=> Glycerone phosphate + D-Glyceraldehyde 3-phosphate (R01068, EC 4.1.2.13). Catalysed by fructose-bisphosphate aldolase, class I: CIT40_27470; fructose-bisphosphate aldolase, class II: fba (CIT40_07445), fba (CIT40_27465).
- Prephenate => Phenylpyruvate. Prephenate <=> Phenylpyruvate + H2O + CO2 (R01373, EC 4.2.1.51, 4.2.1.91). Catalysed by cyclohexadienyl dehydratase: CIT40_15565; prephenate dehydratase: CIT40_27990.
- Phenylpyruvate => L-Phenylalanine. L-Phenylalanine + 2-Oxoglutarate <=> Phenylpyruvate + L-Glutamate (R00694, EC 2.6.1.1, 2.6.1.9). Catalysed by aspartate aminotransferase: CIT40_04415; histidinol-phosphate aminotransferase: hisC.
- Prephenate => 3-(4-Hydroxyphenyl)pyruvate. Prephenate + NAD+ <=> 3-(4-Hydroxyphenyl)pyruvate + CO2 + NADH + H+ (R01728, EC 1.3.1.12). Catalysed by cyclohexadieny/prephenate dehydrogenase: CIT40_02825.
- 3-(4-Hydroxyphenyl)pyruvate => L-Tyrosine. L-Tyrosine + 2-Oxoglutarate <=> 3-(4-Hydroxyphenyl)pyruvate + L-Glutamate (R00734, EC 2.6.1.1, 2.6.1.9). Catalysed by aspartate aminotransferase: CIT40_04415; histidinol-phosphate aminotransferase: hisC.
- L-Arogenate => L-Tyrosine. L-Arogenate + NAD+ <=> L-Tyrosine + CO2 + NADH + H+ (R00732, EC 1.3.1.43). Catalysed by cyclohexadieny/prephenate dehydrogenase: CIT40_02825.
- L-Arogenate => L-Phenylalanine. L-Arogenate <=> L-Phenylalanine + H2O + CO2 (R00691, EC 4.2.1.51, 4.2.1.91). Catalysed by cyclohexadienyl dehydratase: CIT40_15565; prephenate dehydratase: CIT40_27990.
- D-Ribose 5-phosphate => 5-Phospho-alpha-D-ribose 1-diphosphate. ATP + D-Ribose 5-phosphate <=> AMP + 5-Phospho-alpha-D-ribose 1-diphosphate (R01049, EC 2.7.6.1). Catalysed by ribose-phosphate pyrophosphokinase: CIT40_04225, CIT40_10115.
- 3-Methyl-2-oxobutanoic acid => alpha-Isopropylmalate. alpha-Isopropylmalate + CoA <=> Acetyl-CoA + 3-Methyl-2-oxobutanoic acid + H2O (R01213, EC 2.3.3.13). Catalysed by 2-isopropylmalate synthase: cimA (CIT40_11760), CIT40_24055.
- alpha-Isopropylmalate => (2R,3S)-3-Isopropylmalate. (2R,3S)-3-Isopropylmalate <=> alpha-Isopropylmalate (R10170, EC 4.2.1.33). Catalysed by 3-isopropylmalate/(R)-2-methylmalate dehydratase large subunit: leuC; 3-isopropylmalate/(R)-2-methylmalate dehydratase small subunit: leuD.
- (2R,3S)-3-Isopropylmalate => 4-Methyl-2-oxopentanoate. (2R,3S)-3-Isopropylmalate + NAD+ <=> 4-Methyl-2-oxopentanoate + CO2 + NADH + H+ (R10052, EC 1.1.1.85). Catalysed by 3-isopropylmalate dehydrogenase: CIT40_08170, CIT40_08430, leuB.
- L-Aspartate <=> Oxaloacetate. L-Aspartate + 2-Oxoglutarate <=> Oxaloacetate + L-Glutamate (R00355, EC 2.6.1.1). Catalysed by aspartate aminotransferase: CIT40_04415.
- L-Aspartate => L-Asparagine. ATP + L-Aspartate + L-Glutamine + H2O <=> AMP + Diphosphate + L-Asparagine + L-Glutamate (R00578, EC 6.3.5.4). Catalysed by asparagine synthase (glutamine-hydrolysing): asnB (CIT40_19970).
- L-Glutamate => L-Glutamine. ATP + L-Glutamate + Ammonia <=> ADP + Orthophosphate + L-Glutamine (R00253, EC 6.3.1.2). Catalysed by glutamine synthetase: CIT40_13555, glnA (CIT40_17135), CIT40_30065.
- L-Glutamine => L-Glutamate. 2 L-Glutamate + NADP+ <=> L-Glutamine + 2-Oxoglutarate + NADPH + H+ (R00114, EC 1.4.1.13). Catalysed by glutamate synthase (NADPH) large chain: gltB (CIT40_03260); glutamate synthase (NADPH) small chain: CIT40_03255.
- L-Threonine <=> Glycine. L-Threonine <=> Glycine + Acetaldehyde (R00751, EC 4.1.2.48). Catalysed by threonine aldolase: CIT40_20545.
- Glycine <=> L-Serine. 5,10-Methylenetetrahydrofolate + Glycine + H2O <=> Tetrahydrofolate + L-Serine (R00945, EC 2.1.2.1). Catalysed by glycine hydroxymethyltransferase: glyA (CIT40_17450).
- L-Serine => Pyruvate. L-Serine <=> Pyruvate + Ammonia (R00220, EC 4.3.1.19). Catalysed by threonine dehydratase: CIT40_16160, CIT40_21460.
- (S)-1-Pyrroline-5-carboxylate => L-Proline. L-Proline + NAD+ <=> (S)-1-Pyrroline-5-carboxylate + NADH + H+ (R01248, EC 1.5.1.2). Catalysed by pyrroline-5-carboxylate reductase: proC.
- O-Phospho-L-serine => L-Cysteine. O-Phospho-L-serine + Hydrogen sulfide <=> L-Cysteine + Orthophosphate (R07274, EC 2.5.1.47). Catalysed by cysteine synthase: CIT40_14885, cysK.
- L-Histidinol => L-Histidine. L-Histidinol + 2 NAD+ + H2O <=> L-Histidine + 2 NADH + 2 H+ (R01158, EC 1.1.1.23). Catalysed by histidinol dehydrogenase: hisD.
- L-Leucine <=> 4-Methyl-2-oxopentanoate. L-Leucine + 2-Oxoglutarate <=> 4-Methyl-2-oxopentanoate + L-Glutamate (R01090, EC 2.6.1.42). Catalysed by branched-chain amino acid aminotransferase: CIT40_01200, CIT40_04170.

The pathway described above: Biosynthesis of amino acids - Bradyrhizobium amphicarpaeae
KEGG pathway brq01230
Class: Pathway map

Modules complete in this genome:
- Valine/isoleucine biosynthesis, pyruvate => valine / 2-oxobutanoate => isoleucine (M00019)
- Serine biosynthesis, glycerate-3P => serine (M00020)
- Cysteine biosynthesis, serine => cysteine (M00021)
- Shikimate pathway, phosphoenolpyruvate + erythrose-4P => chorismate (M00022)
- Tryptophan biosynthesis, chorismate => tryptophan (M00023)
- Histidine biosynthesis, PRPP => histidine (M00026)
- Ornithine biosynthesis, glutamate => ornithine (M00028)
- Citrate cycle, first carbon oxidation, oxaloacetate => 2-oxoglutarate (M00010)
- Glycolysis, core module involving three-carbon compounds (M00002)
- PRPP biosynthesis, ribose-5P => PRPP (M00005)
- Pentose phosphate pathway, non-oxidative phase, fructose-6P => ribose-5P (M00007)
- Proline biosynthesis, glutamate => proline (M00015)
- Lysine biosynthesis, succinyl-DAP pathway, aspartate => lysine (M00016)
- Threonine biosynthesis, aspartate => homoserine => threonine (M00018)
- Isoleucine biosynthesis, threonine => 2-oxobutanoate => isoleucine (M00570)
- Leucine biosynthesis, 2-oxoisovalerate => 2-oxoisocaproate (M00432)
- Arginine biosynthesis, ornithine => arginine (M00844)
